One subsystem of Lactobacillus parabuchneri strain DSM 15352 (Tjmoutinho/Lactobacillus), a genome-scale metabolic model of Lentilactobacillus parabuchneri: 3 reactions and 9 genes.
The model file names no subsystems; reactions are grouped by the subsystem or pathway that their identifiers have in BiGG, VMH, KEGG or MetaCyc, so a group may be only a fragment of its pathway.

1. (S)-3-Hydroxybutanoyl-CoA:NAD+ oxidoreductase, EC 1.1.1.211, 1.1.1.35
   NAD + (S)-3-Hydroxybutyryl-CoA <-> NADH + H+ + Acetoacetyl-CoA  (cytosol)
   Genes: (152331_._3_._peg_._2107 or 152331_._3_._peg_._278 or 152331_._3_._peg_._786) or (152331_._3_._peg_._2107 or 152331_._3_._peg_._278 or 152331_._3_._peg_._786)

2. Acetyl-CoA:acetyl-CoA C-acetyltransferase, EC 2.3.1.9
   2 Acetyl-CoA <-> CoA + Acetoacetyl-CoA  (cytosol)
   Genes: 152331_._3_._peg_._784 or 152331_._3_._peg_._784

3. primary_alcohol:NAD+ oxidoreductase, EC 1.1.1.1, 1.1.1.71
   NAD + 1-Alcohol <-> NADH + H+ + RCHO  (cytosol)
   Genes: 152331_._3_._peg_._174 or 152331_._3_._peg_._1799 or 152331_._3_._peg_._2477 or 152331_._3_._peg_._26 or 152331_._3_._peg_._902

Genes: 152331_._3_._peg_._2107, 152331_._3_._peg_._278, 152331_._3_._peg_._786, 152331_._3_._peg_._784, 152331_._3_._peg_._174, 152331_._3_._peg_._1799, 152331_._3_._peg_._2477, 152331_._3_._peg_._26, 152331_._3_._peg_._902

Subsystem: Fatty Acid Degradation